Glycerophospholipid metabolism in Saccharomyces cerevisiae S288C
Subsystem of The Consensus Genome-Scale Metabolic Model of Yeast (hongzhonglu/digital_cell_course), a genome-scale metabolic model of Saccharomyces cerevisiae S288C. It holds 119 reactions and 16 genes.

1. choline phosphate cytididyltransferase (r_0274), EC 2.7.7.15
   choline phosphate + CTP + H+ => CDP-choline + diphosphate  (cytoplasm)
   Genes: PCT1 [YGR202C]

2. glycerol-3-phosphate dehydrogenase (NAD) (r_0491), EC 1.1.1.8
   dihydroxyacetone phosphate + H+ + NADH => glycerol 3-phosphate + NAD  (cytoplasm)
   Genes: GPD1 [YDL022W] or GPD2 [YOL059W]
   Evidence: PMID 8196651

3. glycerol-3-phosphate dehydrogenase (NAD) (r_0492), EC 1.1.1.8
   dihydroxyacetone phosphate + H+ + NADH => glycerol 3-phosphate + NAD  (mitochondrion)
   Genes: GPD2 [YOL059W]

4. phosphoethanolamine cytidyltransferase (r_0885), EC 2.7.7.14
   CTP + H+ + O-phosphoethanolamine => CDP-ethanolamine + diphosphate  (cytoplasm)
   Genes: ECT1 [YGR007W]

5. acyl dhap reductase (16:0), ER membrane (r_2324), EC 1.1.1.101
   H+ + NADPH + acylglycerone phosphate (16:0) => NADP(+) + 1-acyl-sn-glycerol 3-phosphate (16:0)  (endoplasmic reticulum membrane)
   Genes: AYR1 [YIL124W]
   Evidence: PMID 22345606

6. acyl dhap reductase (16:1), ER membrane (r_2325), EC 1.1.1.101
   H+ + NADPH + acylglycerone phosphate (16:1) => NADP(+) + 1-acyl-sn-glycerol 3-phosphate (16:1)  (endoplasmic reticulum membrane)
   Genes: AYR1 [YIL124W]
   Evidence: PMID 22345606

7. acyl dhap reductase (18:0), ER membrane (r_2326), EC 1.1.1.101
   H+ + NADPH + acylglycerone phosphate (18:0) => NADP(+) + 1-acyl-sn-glycerol 3-phosphate (18:0)  (endoplasmic reticulum membrane)
   Genes: AYR1 [YIL124W]
   Evidence: PMID 22345606

8. acyl dhap reductase (18:1), ER membrane (r_2327), EC 1.1.1.101
   H+ + NADPH + acylglycerone phosphate (18:1) => NADP(+) + 1-acyl-sn-glycerol 3-phosphate (18:1)  (endoplasmic reticulum membrane)
   Genes: AYR1 [YIL124W]
   Evidence: PMID 22345606

9. acyl dhap reductase (16:0), lipid particle (r_2328), EC 1.1.1.101
   H+ + acylglycerone phosphate (16:0) + NADPH => 1-acyl-sn-glycerol 3-phosphate (16:0) + NADP(+)  (lipid particle)
   Genes: AYR1 [YIL124W]
   Evidence: PMID 22345606

10. acyl dhap reductase (16:1), lipid particle (r_2329), EC 1.1.1.101
   H+ + acylglycerone phosphate (16:1) + NADPH => 1-acyl-sn-glycerol 3-phosphate (16:1) + NADP(+)  (lipid particle)
   Genes: AYR1 [YIL124W]
   Evidence: PMID 22345606

11. acyl dhap reductase (18:0), lipid particle (r_2330), EC 1.1.1.101
   H+ + acylglycerone phosphate (18:0) + NADPH => 1-acyl-sn-glycerol 3-phosphate (18:0) + NADP(+)  (lipid particle)
   Genes: AYR1 [YIL124W]
   Evidence: PMID 22345606

12. acyl dhap reductase (18:1), lipid particle (r_2331), EC 1.1.1.101
   H+ + acylglycerone phosphate (18:1) + NADPH => 1-acyl-sn-glycerol 3-phosphate (18:1) + NADP(+)  (lipid particle)
   Genes: AYR1 [YIL124W]
   Evidence: PMID 22345606

13. CDP-diacylglycerol synthase (1-16:0, 2-16:1), ER membrane (r_2432), EC 2.7.7.41
   H+ + phosphatidate (1-16:0, 2-16:1) + CTP <=> diphosphate + CDP-diacylglycerol (1-16:0, 2-16:1)  (endoplasmic reticulum membrane)
   Genes: CDS1 [YBR029C]
   Evidence: PMID 22345606

14. PS synthase (1-16:0, 2-16:1), ER membrane (r_2446), EC 2.7.8.8
   CDP-diacylglycerol (1-16:0, 2-16:1) + L-serine => 2 H+ + CMP + phosphatidyl-L-serine (1-16:0, 2-16:1)  (endoplasmic reticulum membrane)
   Genes: CHO1 [YER026C]
   Evidence: PMID 22345606
   Note: model.S(1281,1138) curated (PR #222)

15. CDP-diacylglycerol synthase (1-16:1, 2-16:1), ER membrane (r_2433), EC 2.7.7.41
   H+ + phosphatidate (1-16:1, 2-16:1) + CTP <=> diphosphate + CDP-diacylglycerol (1-16:1, 2-16:1)  (endoplasmic reticulum membrane)
   Genes: CDS1 [YBR029C]
   Evidence: PMID 22345606

16. PS synthase (1-16:1, 2-16:1), ER membrane (r_2447), EC 2.7.8.8
   CDP-diacylglycerol (1-16:1, 2-16:1) + L-serine => 2 H+ + CMP + phosphatidyl-L-serine (1-16:1, 2-16:1)  (endoplasmic reticulum membrane)
   Genes: CHO1 [YER026C]
   Evidence: PMID 22345606
   Note: model.S(1281,1139) curated (PR #222)

17. CDP-diacylglycerol synthase (1-18:0, 2-16:1), ER membrane (r_2434), EC 2.7.7.41
   H+ + phosphatidate (1-18:0, 2-16:1) + CTP <=> diphosphate + CDP-diacylglycerol (1-18:0, 2-16:1)  (endoplasmic reticulum membrane)
   Genes: CDS1 [YBR029C]
   Evidence: PMID 22345606

18. PS synthase (1-18:0, 2-16:1), ER membrane (r_2448), EC 2.7.8.8
   CDP-diacylglycerol (1-18:0, 2-16:1) + L-serine => 2 H+ + CMP + phosphatidyl-L-serine (1-18:0, 2-16:1)  (endoplasmic reticulum membrane)
   Genes: CHO1 [YER026C]
   Evidence: PMID 22345606
   Note: model.S(1281,1140) curated (PR #222)

19. CDP-diacylglycerol synthase (1-18:1, 2-16:1), ER membrane (r_2435), EC 2.7.7.41
   H+ + phosphatidate (1-18:1, 2-16:1) + CTP <=> diphosphate + CDP-diacylglycerol (1-18:1, 2-16:1)  (endoplasmic reticulum membrane)
   Genes: CDS1 [YBR029C]
   Evidence: PMID 22345606

20. PS synthase (1-18:1, 2-16:1), ER membrane (r_2449), EC 2.7.8.8
   CDP-diacylglycerol (1-18:1, 2-16:1) + L-serine => 2 H+ + CMP + phosphatidyl-L-serine (1-18:1, 2-16:1)  (endoplasmic reticulum membrane)
   Genes: CHO1 [YER026C]
   Evidence: PMID 22345606
   Note: model.S(1281,1141) curated (PR #222)

21. CDP-diacylglycerol synthase (1-16:0, 2-18:1), ER membrane (r_2436), EC 2.7.7.41
   H+ + phosphatidate (1-16:0, 2-18:1) + CTP <=> diphosphate + CDP-diacylglycerol (1-16:0, 2-18:1)  (endoplasmic reticulum membrane)
   Genes: CDS1 [YBR029C]
   Evidence: PMID 22345606

22. PS synthase (1-16:0, 2-18:1), ER membrane (r_2450), EC 2.7.8.8
   CDP-diacylglycerol (1-16:0, 2-18:1) + L-serine => 2 H+ + CMP + phosphatidyl-L-serine (1-16:0, 2-18:1)  (endoplasmic reticulum membrane)
   Genes: CHO1 [YER026C]
   Evidence: PMID 22345606
   Note: model.S(1281,1142) curated (PR #222)

23. CDP-diacylglycerol synthase (1-16:1, 2-18:1), ER membrane (r_2437), EC 2.7.7.41
   H+ + phosphatidate (1-16:1, 2-18:1) + CTP <=> diphosphate + CDP-diacylglycerol (1-16:1, 2-18:1)  (endoplasmic reticulum membrane)
   Genes: CDS1 [YBR029C]
   Evidence: PMID 22345606

24. PS synthase (1-16:1, 2-18:1), ER membrane (r_2451), EC 2.7.8.8
   CDP-diacylglycerol (1-16:1, 2-18:1) + L-serine => 2 H+ + CMP + phosphatidyl-L-serine (1-16:1, 2-18:1)  (endoplasmic reticulum membrane)
   Genes: CHO1 [YER026C]
   Evidence: PMID 22345606
   Note: model.S(1281,1143) curated (PR #222)

25. CDP-diacylglycerol synthase (1-18:0, 2-18:1), ER membrane (r_2438), EC 2.7.7.41
   H+ + phosphatidate (1-18:0, 2-18:1) + CTP <=> diphosphate + CDP-diacylglycerol (1-18:0, 2-18:1)  (endoplasmic reticulum membrane)
   Genes: CDS1 [YBR029C]
   Evidence: PMID 22345606

26. PS synthase (1-18:0, 2-18:1), ER membrane (r_2452), EC 2.7.8.8
   CDP-diacylglycerol (1-18:0, 2-18:1) + L-serine => 2 H+ + CMP + phosphatidyl-L-serine (1-18:0, 2-18:1)  (endoplasmic reticulum membrane)
   Genes: CHO1 [YER026C]
   Evidence: PMID 22345606
   Note: model.S(1281,1144) curated (PR #222)

27. CDP-diacylglycerol synthase (1-18:1, 2-18:1), ER membrane (r_2439), EC 2.7.7.41
   H+ + phosphatidate (1-18:1, 2-18:1) + CTP <=> diphosphate + CDP-diacylglycerol (1-18:1, 2-18:1)  (endoplasmic reticulum membrane)
   Genes: CDS1 [YBR029C]
   Evidence: PMID 22345606

28. PS synthase (1-18:1, 2-18:1), ER membrane (r_2453), EC 2.7.8.8
   CDP-diacylglycerol (1-18:1, 2-18:1) + L-serine => 2 H+ + CMP + phosphatidyl-L-serine (1-18:1, 2-18:1)  (endoplasmic reticulum membrane)
   Genes: CHO1 [YER026C]
   Evidence: PMID 22345606
   Note: model.S(1281,1145) curated (PR #222)

29. CDP-diacylglycerol synthase (1-16:0, 2-16:1), mitochondrial membrane (r_2440), EC 2.7.7.41
   phosphatidate (1-16:0, 2-16:1) + CTP + H+ <=> diphosphate + CDP-diacylglycerol (1-16:0, 2-16:1)  (mitochondrial membrane)
   Genes: CDS1 [YBR029C]
   Evidence: PMID 22345606

30. CL synthase (1-16:0, 2-16:1, 3-16:0, 4-16:1), mitochondrial membrane (r_2548), EC 2.7.8.41
   CDP-diacylglycerol (1-16:0, 2-16:1) + phosphatidylglycerol (1-16:0, 2-16:1) => 2 H+ + CMP + cardiolipin (1-16:0, 2-16:1, 3-16:0, 4-16:1)  (mitochondrial membrane)
   Genes: CRD1 [YDL142C]
   Evidence: PMID 22345606
   Note: model.S(1588,1240) curated (PR #222)

31. CL synthase (1-16:0, 2-16:1, 3-16:1, 4-16:1), mitochondrial membrane (r_2549), EC 2.7.8.41
   CDP-diacylglycerol (1-16:0, 2-16:1) + phosphatidylglycerol (1-16:1, 2-16:1) => 2 H+ + CMP + cardiolipin (1-16:0, 2-16:1, 3-16:1, 4-16:1)  (mitochondrial membrane)
   Genes: CRD1 [YDL142C]
   Evidence: PMID 22345606
   Note: model.S(1588,1241) curated (PR #222)

32. CL synthase (1-16:0, 2-16:1, 3-18:0, 4-16:1), mitochondrial membrane (r_2550), EC 2.7.8.41
   CDP-diacylglycerol (1-16:0, 2-16:1) + phosphatidylglycerol (1-18:0, 2-16:1) => 2 H+ + CMP + cardiolipin (1-16:0, 2-16:1, 3-18:0, 4-16:1)  (mitochondrial membrane)
   Genes: CRD1 [YDL142C]
   Evidence: PMID 22345606
   Note: model.S(1588,1242) curated (PR #222)

33. CL synthase (1-16:0, 2-16:1, 3-18:1, 4-16:1), mitochondrial membrane (r_2551), EC 2.7.8.41
   CDP-diacylglycerol (1-16:0, 2-16:1) + phosphatidylglycerol (1-18:1, 2-16:1) => 2 H+ + CMP + cardiolipin (1-16:0, 2-16:1, 3-18:1, 4-16:1)  (mitochondrial membrane)
   Genes: CRD1 [YDL142C]
   Evidence: PMID 22345606
   Note: model.S(1588,1243) curated (PR #222)

34. CL synthase (1-16:0, 2-16:1, 3-16:0, 4-18:1), mitochondrial membrane (r_2552), EC 2.7.8.41
   CDP-diacylglycerol (1-16:0, 2-16:1) + phosphatidylglycerol (1-16:0, 2-18:1) => 2 H+ + CMP + cardiolipin (1-16:0, 2-16:1, 3-16:0, 4-18:1)  (mitochondrial membrane)
   Genes: CRD1 [YDL142C]
   Evidence: PMID 22345606
   Note: model.S(1588,1244) curated (PR #222)

35. CL synthase (1-16:0, 2-16:1, 3-16:1, 4-18:1), mitochondrial membrane (r_2553), EC 2.7.8.41
   CDP-diacylglycerol (1-16:0, 2-16:1) + phosphatidylglycerol (1-16:1, 2-18:1) => 2 H+ + CMP + cardiolipin (1-16:0, 2-16:1, 3-16:1, 4-18:1)  (mitochondrial membrane)
   Genes: CRD1 [YDL142C]
   Evidence: PMID 22345606
   Note: model.S(1588,1245) curated (PR #222)

36. CDP-diacylglycerol synthase (1-16:1, 2-16:1), mitochondrial membrane (r_2441), EC 2.7.7.41
   CTP + H+ + phosphatidate (1-16:1, 2-16:1) <=> diphosphate + CDP-diacylglycerol (1-16:1, 2-16:1)  (mitochondrial membrane)
   Genes: CDS1 [YBR029C]
   Evidence: PMID 22345606

37. CL synthase (1-16:1, 2-16:1, 3-16:0, 4-16:1), mitochondrial membrane (r_2554), EC 2.7.8.41
   CDP-diacylglycerol (1-16:1, 2-16:1) + phosphatidylglycerol (1-16:0, 2-16:1) => 2 H+ + CMP + cardiolipin (1-16:1, 2-16:1, 3-16:0, 4-16:1)  (mitochondrial membrane)
   Genes: CRD1 [YDL142C]
   Evidence: PMID 22345606
   Note: model.S(1588,1246) curated (PR #222)

38. CL synthase (1-16:1, 2-16:1, 3-16:1, 4-16:1), mitochondrial membrane (r_2555), EC 2.7.8.41
   CDP-diacylglycerol (1-16:1, 2-16:1) + phosphatidylglycerol (1-16:1, 2-16:1) => 2 H+ + CMP + cardiolipin (1-16:1, 2-16:1, 3-16:1, 4-16:1)  (mitochondrial membrane)
   Genes: CRD1 [YDL142C]
   Evidence: PMID 22345606
   Note: model.S(1588,1247) curated (PR #222)

39. CL synthase (1-16:1, 2-16:1, 3-18:0, 4-16:1), mitochondrial membrane (r_2556), EC 2.7.8.41
   CDP-diacylglycerol (1-16:1, 2-16:1) + phosphatidylglycerol (1-18:0, 2-16:1) => 2 H+ + CMP + cardiolipin (1-16:1, 2-16:1, 3-18:0, 4-16:1)  (mitochondrial membrane)
   Genes: CRD1 [YDL142C]
   Evidence: PMID 22345606
   Note: model.S(1588,1248) curated (PR #222)

40. CL synthase (1-16:1, 2-16:1, 3-18:1, 4-16:1), mitochondrial membrane (r_2557), EC 2.7.8.41
   CDP-diacylglycerol (1-16:1, 2-16:1) + phosphatidylglycerol (1-18:1, 2-16:1) => 2 H+ + CMP + cardiolipin (1-16:1, 2-16:1, 3-18:1, 4-16:1)  (mitochondrial membrane)
   Genes: CRD1 [YDL142C]
   Evidence: PMID 22345606
   Note: model.S(1588,1249) curated (PR #222)

41. CL synthase (1-16:1, 2-16:1, 3-16:0, 4-18:1), mitochondrial membrane (r_2558), EC 2.7.8.41
   CDP-diacylglycerol (1-16:1, 2-16:1) + phosphatidylglycerol (1-16:0, 2-18:1) => 2 H+ + CMP + cardiolipin (1-16:1, 2-16:1, 3-16:0, 4-18:1)  (mitochondrial membrane)
   Genes: CRD1 [YDL142C]
   Evidence: PMID 22345606
   Note: model.S(1588,1250) curated (PR #222)

42. CL synthase (1-16:1, 2-16:1, 3-16:1, 4-18:1), mitochondrial membrane (r_2559), EC 2.7.8.41
   CDP-diacylglycerol (1-16:1, 2-16:1) + phosphatidylglycerol (1-16:1, 2-18:1) => 2 H+ + CMP + cardiolipin (1-16:1, 2-16:1, 3-16:1, 4-18:1)  (mitochondrial membrane)
   Genes: CRD1 [YDL142C]
   Evidence: PMID 22345606
   Note: model.S(1588,1251) curated (PR #222)

43. CDP-diacylglycerol synthase (1-18:0, 2-16:1), mitochondrial membrane (r_2442), EC 2.7.7.41
   CTP + H+ + phosphatidate (1-18:0, 2-16:1) <=> diphosphate + CDP-diacylglycerol (1-18:0, 2-16:1)  (mitochondrial membrane)
   Genes: CDS1 [YBR029C]
   Evidence: PMID 22345606

44. CL synthase (1-18:0, 2-16:1, 3-16:0, 4-16:1), mitochondrial membrane (r_2560), EC 2.7.8.41
   CDP-diacylglycerol (1-18:0, 2-16:1) + phosphatidylglycerol (1-16:0, 2-16:1) => 2 H+ + CMP + cardiolipin (1-18:0, 2-16:1, 3-16:0, 4-16:1)  (mitochondrial membrane)
   Genes: CRD1 [YDL142C]
   Evidence: PMID 22345606
   Note: model.S(1588,1252) curated (PR #222)

45. CL synthase (1-18:0, 2-16:1, 3-16:1, 4-16:1), mitochondrial membrane (r_2561), EC 2.7.8.41
   CDP-diacylglycerol (1-18:0, 2-16:1) + phosphatidylglycerol (1-16:1, 2-16:1) => 2 H+ + CMP + cardiolipin (1-18:0, 2-16:1, 3-16:1, 4-16:1)  (mitochondrial membrane)
   Genes: CRD1 [YDL142C]
   Evidence: PMID 22345606
   Note: model.S(1588,1253) curated (PR #222)

46. CL synthase (1-18:0, 2-16:1, 3-18:0, 4-16:1), mitochondrial membrane (r_2562), EC 2.7.8.41
   CDP-diacylglycerol (1-18:0, 2-16:1) + phosphatidylglycerol (1-18:0, 2-16:1) => 2 H+ + CMP + cardiolipin (1-18:0, 2-16:1, 3-18:0, 4-16:1)  (mitochondrial membrane)
   Genes: CRD1 [YDL142C]
   Evidence: PMID 22345606
   Note: model.S(1588,1254) curated (PR #222)

47. CL synthase (1-18:0, 2-16:1, 3-18:1, 4-16:1), mitochondrial membrane (r_2563), EC 2.7.8.41
   CDP-diacylglycerol (1-18:0, 2-16:1) + phosphatidylglycerol (1-18:1, 2-16:1) => 2 H+ + CMP + cardiolipin (1-18:0, 2-16:1, 3-18:1, 4-16:1)  (mitochondrial membrane)
   Genes: CRD1 [YDL142C]
   Evidence: PMID 22345606
   Note: model.S(1588,1255) curated (PR #222)

48. CL synthase (1-18:0, 2-16:1, 3-16:0, 4-18:1), mitochondrial membrane (r_2564), EC 2.7.8.41
   CDP-diacylglycerol (1-18:0, 2-16:1) + phosphatidylglycerol (1-16:0, 2-18:1) => 2 H+ + CMP + cardiolipin (1-18:0, 2-16:1, 3-16:0, 4-18:1)  (mitochondrial membrane)
   Genes: CRD1 [YDL142C]
   Evidence: PMID 22345606
   Note: model.S(1588,1256) curated (PR #222)

49. CL synthase (1-18:0, 2-16:1, 3-16:1, 4-18:1), mitochondrial membrane (r_2565), EC 2.7.8.41
   CDP-diacylglycerol (1-18:0, 2-16:1) + phosphatidylglycerol (1-16:1, 2-18:1) => 2 H+ + CMP + cardiolipin (1-18:0, 2-16:1, 3-16:1, 4-18:1)  (mitochondrial membrane)
   Genes: CRD1 [YDL142C]
   Evidence: PMID 22345606
   Note: model.S(1588,1257) curated (PR #222)

50. CDP-diacylglycerol synthase (1-18:1, 2-16:1), mitochondrial membrane (r_2443), EC 2.7.7.41
   CTP + H+ + phosphatidate (1-18:1, 2-16:1) <=> diphosphate + CDP-diacylglycerol (1-18:1, 2-16:1)  (mitochondrial membrane)
   Genes: CDS1 [YBR029C]
   Evidence: PMID 22345606

51. CL synthase (1-18:1, 2-16:1, 3-16:0, 4-16:1), mitochondrial membrane (r_2566), EC 2.7.8.41
   CDP-diacylglycerol (1-18:1, 2-16:1) + phosphatidylglycerol (1-16:0, 2-16:1) => 2 H+ + CMP + cardiolipin (1-18:1, 2-16:1, 3-16:0, 4-16:1)  (mitochondrial membrane)
   Genes: CRD1 [YDL142C]
   Evidence: PMID 22345606
   Note: model.S(1588,1258) curated (PR #222)

52. CL synthase (1-18:1, 2-16:1, 3-16:1, 4-16:1), mitochondrial membrane (r_2567), EC 2.7.8.41
   CDP-diacylglycerol (1-18:1, 2-16:1) + phosphatidylglycerol (1-16:1, 2-16:1) => 2 H+ + CMP + cardiolipin (1-18:1, 2-16:1, 3-16:1, 4-16:1)  (mitochondrial membrane)
   Genes: CRD1 [YDL142C]
   Evidence: PMID 22345606
   Note: model.S(1588,1259) curated (PR #222)

53. CL synthase (1-18:1, 2-16:1, 3-18:0, 4-16:1), mitochondrial membrane (r_2568), EC 2.7.8.41
   CDP-diacylglycerol (1-18:1, 2-16:1) + phosphatidylglycerol (1-18:0, 2-16:1) => 2 H+ + CMP + cardiolipin (1-18:1, 2-16:1, 3-18:0, 4-16:1)  (mitochondrial membrane)
   Genes: CRD1 [YDL142C]
   Evidence: PMID 22345606
   Note: model.S(1588,1260) curated (PR #222)

54. CL synthase (1-18:1, 2-16:1, 3-18:1, 4-16:1), mitochondrial membrane (r_2569), EC 2.7.8.41
   CDP-diacylglycerol (1-18:1, 2-16:1) + phosphatidylglycerol (1-18:1, 2-16:1) => 2 H+ + CMP + cardiolipin (1-18:1, 2-16:1, 3-18:1, 4-16:1)  (mitochondrial membrane)
   Genes: CRD1 [YDL142C]
   Evidence: PMID 22345606
   Note: model.S(1588,1261) curated (PR #222)

55. CL synthase (1-18:1, 2-16:1, 3-16:0, 4-18:1), mitochondrial membrane (r_2570), EC 2.7.8.41
   CDP-diacylglycerol (1-18:1, 2-16:1) + phosphatidylglycerol (1-16:0, 2-18:1) => 2 H+ + CMP + cardiolipin (1-18:1, 2-16:1, 3-16:0, 4-18:1)  (mitochondrial membrane)
   Genes: CRD1 [YDL142C]
   Evidence: PMID 22345606
   Note: model.S(1588,1262) curated (PR #222)

56. CL synthase (1-18:1, 2-16:1, 3-16:1, 4-18:1), mitochondrial membrane (r_2571), EC 2.7.8.41
   CDP-diacylglycerol (1-18:1, 2-16:1) + phosphatidylglycerol (1-16:1, 2-18:1) => 2 H+ + CMP + cardiolipin (1-18:1, 2-16:1, 3-16:1, 4-18:1)  (mitochondrial membrane)
   Genes: CRD1 [YDL142C]
   Evidence: PMID 22345606
   Note: model.S(1588,1263) curated (PR #222)

57. CDP-diacylglycerol synthase (1-16:0, 2-18:1), mitochondrial membrane (r_2444), EC 2.7.7.41
   CTP + H+ + phosphatidate (1-16:0, 2-18:1) <=> diphosphate + CDP-diacylglycerol (1-16:0, 2-18:1)  (mitochondrial membrane)
   Genes: CDS1 [YBR029C]
   Evidence: PMID 22345606

58. CL synthase (1-16:0, 2-18:1, 3-16:0, 4-16:1), mitochondrial membrane (r_2572), EC 2.7.8.41
   CDP-diacylglycerol (1-16:0, 2-18:1) + phosphatidylglycerol (1-16:0, 2-16:1) => 2 H+ + CMP + cardiolipin (1-16:0, 2-18:1, 3-16:0, 4-16:1)  (mitochondrial membrane)
   Genes: CRD1 [YDL142C]
   Evidence: PMID 22345606
   Note: model.S(1588,1264) curated (PR #222)

59. CL synthase (1-16:0, 2-18:1, 3-16:1, 4-16:1), mitochondrial membrane (r_2573), EC 2.7.8.41
   CDP-diacylglycerol (1-16:0, 2-18:1) + phosphatidylglycerol (1-16:1, 2-16:1) => 2 H+ + CMP + cardiolipin (1-16:0, 2-18:1, 3-16:1, 4-16:1)  (mitochondrial membrane)
   Genes: CRD1 [YDL142C]
   Evidence: PMID 22345606
   Note: model.S(1588,1265) curated (PR #222)

60. CL synthase (1-16:0, 2-18:1, 3-18:0, 4-16:1), mitochondrial membrane (r_2574), EC 2.7.8.41
   CDP-diacylglycerol (1-16:0, 2-18:1) + phosphatidylglycerol (1-18:0, 2-16:1) => 2 H+ + CMP + cardiolipin (1-16:0, 2-18:1, 3-18:0, 4-16:1)  (mitochondrial membrane)
   Genes: CRD1 [YDL142C]
   Evidence: PMID 22345606
   Note: model.S(1588,1266) curated (PR #222)

61. CL synthase (1-16:0, 2-18:1, 3-18:1, 4-16:1), mitochondrial membrane (r_2575), EC 2.7.8.41
   CDP-diacylglycerol (1-16:0, 2-18:1) + phosphatidylglycerol (1-18:1, 2-16:1) => 2 H+ + CMP + cardiolipin (1-16:0, 2-18:1, 3-18:1, 4-16:1)  (mitochondrial membrane)
   Genes: CRD1 [YDL142C]
   Evidence: PMID 22345606
   Note: model.S(1588,1267) curated (PR #222)

62. CL synthase (1-16:0, 2-18:1, 3-16:0, 4-18:1), mitochondrial membrane (r_2576), EC 2.7.8.41
   CDP-diacylglycerol (1-16:0, 2-18:1) + phosphatidylglycerol (1-16:0, 2-18:1) => 2 H+ + CMP + cardiolipin (1-16:0, 2-18:1, 3-16:0, 4-18:1)  (mitochondrial membrane)
   Genes: CRD1 [YDL142C]
   Evidence: PMID 22345606
   Note: model.S(1588,1268) curated (PR #222)

63. CL synthase (1-16:0, 2-18:1, 3-16:1, 4-18:1), mitochondrial membrane (r_2577), EC 2.7.8.41
   CDP-diacylglycerol (1-16:0, 2-18:1) + phosphatidylglycerol (1-16:1, 2-18:1) => 2 H+ + CMP + cardiolipin (1-16:0, 2-18:1, 3-16:1, 4-18:1)  (mitochondrial membrane)
   Genes: CRD1 [YDL142C]
   Evidence: PMID 22345606
   Note: model.S(1588,1269) curated (PR #222)

64. CDP-diacylglycerol synthase (1-16:1, 2-18:1), mitochondrial membrane (r_2445), EC 2.7.7.41
   CTP + H+ + phosphatidate (1-16:1, 2-18:1) <=> diphosphate + CDP-diacylglycerol (1-16:1, 2-18:1)  (mitochondrial membrane)
   Genes: CDS1 [YBR029C]
   Evidence: PMID 22345606

65. CL synthase (1-16:1, 2-18:1, 3-16:0, 4-16:1), mitochondrial membrane (r_2578), EC 2.7.8.41
   CDP-diacylglycerol (1-16:1, 2-18:1) + phosphatidylglycerol (1-16:0, 2-16:1) => 2 H+ + CMP + cardiolipin (1-16:1, 2-18:1, 3-16:0, 4-16:1)  (mitochondrial membrane)
   Genes: CRD1 [YDL142C]
   Evidence: PMID 22345606
   Note: model.S(1588,1270) curated (PR #222)

66. CL synthase (1-16:1, 2-18:1, 3-16:1, 4-16:1), mitochondrial membrane (r_2579), EC 2.7.8.41
   CDP-diacylglycerol (1-16:1, 2-18:1) + phosphatidylglycerol (1-16:1, 2-16:1) => 2 H+ + CMP + cardiolipin (1-16:1, 2-18:1, 3-16:1, 4-16:1)  (mitochondrial membrane)
   Genes: CRD1 [YDL142C]
   Evidence: PMID 22345606
   Note: model.S(1588,1271) curated (PR #222)

67. CL synthase (1-16:1, 2-18:1, 3-18:0, 4-16:1), mitochondrial membrane (r_2580), EC 2.7.8.41
   CDP-diacylglycerol (1-16:1, 2-18:1) + phosphatidylglycerol (1-18:0, 2-16:1) => 2 H+ + CMP + cardiolipin (1-16:1, 2-18:1, 3-18:0, 4-16:1)  (mitochondrial membrane)
   Genes: CRD1 [YDL142C]
   Evidence: PMID 22345606
   Note: model.S(1588,1272) curated (PR #222)

68. CL synthase (1-16:1, 2-18:1, 3-18:1, 4-16:1), mitochondrial membrane (r_2581), EC 2.7.8.41
   CDP-diacylglycerol (1-16:1, 2-18:1) + phosphatidylglycerol (1-18:1, 2-16:1) => 2 H+ + CMP + cardiolipin (1-16:1, 2-18:1, 3-18:1, 4-16:1)  (mitochondrial membrane)
   Genes: CRD1 [YDL142C]
   Evidence: PMID 22345606
   Note: model.S(1588,1273) curated (PR #222)

69. CL synthase (1-16:1, 2-18:1, 3-16:0, 4-18:1), mitochondrial membrane (r_2582), EC 2.7.8.41
   CDP-diacylglycerol (1-16:1, 2-18:1) + phosphatidylglycerol (1-16:0, 2-18:1) => 2 H+ + CMP + cardiolipin (1-16:1, 2-18:1, 3-16:0, 4-18:1)  (mitochondrial membrane)
   Genes: CRD1 [YDL142C]
   Evidence: PMID 22345606
   Note: model.S(1588,1274) curated (PR #222)

70. CL synthase (1-16:1, 2-18:1, 3-16:1, 4-18:1), mitochondrial membrane (r_2583), EC 2.7.8.41
   CDP-diacylglycerol (1-16:1, 2-18:1) + phosphatidylglycerol (1-16:1, 2-18:1) => 2 H+ + CMP + cardiolipin (1-16:1, 2-18:1, 3-16:1, 4-18:1)  (mitochondrial membrane)
   Genes: CRD1 [YDL142C]
   Evidence: PMID 22345606
   Note: model.S(1588,1275) curated (PR #222)

71. lysoPI acyltransferase (1-18:0, 2-16:1), ER membrane (r_2462), EC 2.3.-.-
   stearoyl-CoA + sn-2-acyl-1-lysophosphatidylinositol (16:1) <=> CoA + 1-phosphatidyl-1D-myo-inositol (1-18:0, 2-16:1)  (endoplasmic reticulum membrane)
   Genes: CST26 [YBR042C]
   Evidence: PMID 22345606

72. lysoPI acyltransferase (1-18:0, 2-18:1), ER membrane (r_2463), EC 2.3.-.-
   stearoyl-CoA + sn-2-acyl-1-lysophosphatidylinositol (18:1) <=> CoA + 1-phosphatidyl-1D-myo-inositol (1-18:0, 2-18:1)  (endoplasmic reticulum membrane)
   Genes: CST26 [YBR042C]
   Evidence: PMID 22345606

73. PS decarboxylase (1-16:0, 2-16:1), vacuolar membrane (r_2480), EC 4.1.1.65
   phosphatidyl-L-serine (1-16:0, 2-16:1) => CO2 + phosphatidylethanolamine (1-16:0, 2-16:1)  (vacuolar membrane)
   Genes: PSD2 [YGR170W]
   Evidence: PMID 22345606
   Note: model.S(1658,1172) curated (PR #222)

74. PS decarboxylase (1-16:1, 2-16:1), vacuolar membrane (r_2481), EC 4.1.1.65
   phosphatidyl-L-serine (1-16:1, 2-16:1) => CO2 + phosphatidylethanolamine (1-16:1, 2-16:1)  (vacuolar membrane)
   Genes: PSD2 [YGR170W]
   Evidence: PMID 22345606
   Note: model.S(1658,1173) curated (PR #222)

75. PS decarboxylase (1-18:0, 2-16:1), vacuolar membrane (r_2482), EC 4.1.1.65
   phosphatidyl-L-serine (1-18:0, 2-16:1) => CO2 + phosphatidylethanolamine (1-18:0, 2-16:1)  (vacuolar membrane)
   Genes: PSD2 [YGR170W]
   Evidence: PMID 22345606
   Note: model.S(1658,1174) curated (PR #222)

76. PS decarboxylase (1-16:0, 2-18:1), vacuolar membrane (r_2484), EC 4.1.1.65
   phosphatidyl-L-serine (1-16:0, 2-18:1) => CO2 + phosphatidylethanolamine (1-16:0, 2-18:1)  (vacuolar membrane)
   Genes: PSD2 [YGR170W]
   Evidence: PMID 22345606
   Note: model.S(1658,1176) curated (PR #222)

77. PS decarboxylase (1-16:1, 2-18:1), vacuolar membrane (r_2485), EC 4.1.1.65
   phosphatidyl-L-serine (1-16:1, 2-18:1) => CO2 + phosphatidylethanolamine (1-16:1, 2-18:1)  (vacuolar membrane)
   Genes: PSD2 [YGR170W]
   Evidence: PMID 22345606
   Note: model.S(1658,1177) curated (PR #222)

78. PE methyltransferase (1-16:0, 2-16:1), ER membrane (r_2488), EC 2.1.1.17, 2.1.1.71
   phosphatidylethanolamine (1-16:0, 2-16:1) + S-adenosyl-L-methionine => H+ + S-adenosyl-L-homocysteine + phosphatidyl-N-methylethanolamine (1-16:0, 2-16:1)  (endoplasmic reticulum membrane)
   Genes: CHO2 [YGR157W] or OPI3 [YJR073C]
   Evidence: PMID 22345606

79. phosphatidyl-N-methylethanolamine methyltransferase (1-16:0, 2-16:1), ER membrane (r_2496), EC 2.1.1.17, 2.1.1.71
   S-adenosyl-L-methionine + phosphatidyl-N-methylethanolamine (1-16:0, 2-16:1) => H+ + S-adenosyl-L-homocysteine + phosphatidyl-N,N-dimethylethanolamine (1-16:0, 2-16:1)  (endoplasmic reticulum membrane)
   Genes: OPI3 [YJR073C]
   Evidence: PMID 22345606

80. phosphatidyl-N,N-dimethylethanolamine methyltransferase (1-16:0, 2-16:1), ER membrane (r_2504), EC 2.1.1.17, 2.1.1.71
   S-adenosyl-L-methionine + phosphatidyl-N,N-dimethylethanolamine (1-16:0, 2-16:1) => H+ + S-adenosyl-L-homocysteine + phosphatidylcholine (1-16:0, 2-16:1)  (endoplasmic reticulum membrane)
   Genes: OPI3 [YJR073C]
   Evidence: PMID 22345606

81. PE methyltransferase (1-18:0, 2-16:1), ER membrane (r_2490), EC 2.1.1.17, 2.1.1.71
   S-adenosyl-L-methionine + phosphatidylethanolamine (1-18:0, 2-16:1) => H+ + S-adenosyl-L-homocysteine + phosphatidyl-N-methylethanolamine (1-18:0, 2-16:1)  (endoplasmic reticulum membrane)
   Genes: CHO2 [YGR157W] or OPI3 [YJR073C]
   Evidence: PMID 22345606

82. phosphatidyl-N-methylethanolamine methyltransferase (1-18:0, 2-16:1), ER membrane (r_2498), EC 2.1.1.17, 2.1.1.71
   S-adenosyl-L-methionine + phosphatidyl-N-methylethanolamine (1-18:0, 2-16:1) => H+ + S-adenosyl-L-homocysteine + phosphatidyl-N,N-dimethylethanolamine (1-18:0, 2-16:1)  (endoplasmic reticulum membrane)
   Genes: OPI3 [YJR073C]
   Evidence: PMID 22345606

83. phosphatidyl-N,N-dimethylethanolamine methyltransferase (1-18:0, 2-16:1), ER membrane (r_2506), EC 2.1.1.17, 2.1.1.71
   S-adenosyl-L-methionine + phosphatidyl-N,N-dimethylethanolamine (1-18:0, 2-16:1) => H+ + S-adenosyl-L-homocysteine + phosphatidylcholine (1-18:0, 2-16:1)  (endoplasmic reticulum membrane)
   Genes: OPI3 [YJR073C]
   Evidence: PMID 22345606

84. PE methyltransferase (1-16:0, 2-18:1), ER membrane (r_2492), EC 2.1.1.17, 2.1.1.71
   S-adenosyl-L-methionine + phosphatidylethanolamine (1-16:0, 2-18:1) => H+ + S-adenosyl-L-homocysteine + phosphatidyl-N-methylethanolamine (1-16:0, 2-18:1)  (endoplasmic reticulum membrane)
   Genes: CHO2 [YGR157W] or OPI3 [YJR073C]
   Evidence: PMID 22345606

85. phosphatidyl-N-methylethanolamine methyltransferase (1-16:0, 2-18:1), ER membrane (r_2500), EC 2.1.1.17, 2.1.1.71
   S-adenosyl-L-methionine + phosphatidyl-N-methylethanolamine (1-16:0, 2-18:1) => H+ + S-adenosyl-L-homocysteine + phosphatidyl-N,N-dimethylethanolamine (1-16:0, 2-18:1)  (endoplasmic reticulum membrane)
   Genes: OPI3 [YJR073C]
   Evidence: PMID 22345606

86. phosphatidyl-N,N-dimethylethanolamine methyltransferase (1-16:0, 2-18:1), ER membrane (r_2508), EC 2.1.1.17, 2.1.1.71
   S-adenosyl-L-methionine + phosphatidyl-N,N-dimethylethanolamine (1-16:0, 2-18:1) => H+ + S-adenosyl-L-homocysteine + phosphatidylcholine (1-16:0, 2-18:1)  (endoplasmic reticulum membrane)
   Genes: OPI3 [YJR073C]
   Evidence: PMID 22345606

87. PE methyltransferase (1-16:1, 2-18:1), ER membrane (r_2493), EC 2.1.1.17, 2.1.1.71
   S-adenosyl-L-methionine + phosphatidylethanolamine (1-16:1, 2-18:1) => H+ + S-adenosyl-L-homocysteine + phosphatidyl-N-methylethanolamine (1-16:1, 2-18:1)  (endoplasmic reticulum membrane)
   Genes: CHO2 [YGR157W] or OPI3 [YJR073C]
   Evidence: PMID 22345606

88. phosphatidyl-N-methylethanolamine methyltransferase (1-16:1, 2-18:1), ER membrane (r_2501), EC 2.1.1.17, 2.1.1.71
   S-adenosyl-L-methionine + phosphatidyl-N-methylethanolamine (1-16:1, 2-18:1) => H+ + S-adenosyl-L-homocysteine + phosphatidyl-N,N-dimethylethanolamine (1-16:1, 2-18:1)  (endoplasmic reticulum membrane)
   Genes: OPI3 [YJR073C]
   Evidence: PMID 22345606

89. phosphatidyl-N,N-dimethylethanolamine methyltransferase (1-16:1, 2-18:1), ER membrane (r_2509), EC 2.1.1.17, 2.1.1.71
   S-adenosyl-L-methionine + phosphatidyl-N,N-dimethylethanolamine (1-16:1, 2-18:1) => H+ + S-adenosyl-L-homocysteine + phosphatidylcholine (1-16:1, 2-18:1)  (endoplasmic reticulum membrane)
   Genes: OPI3 [YJR073C]
   Evidence: PMID 22345606

90. cholinephosphotransferase (1-16:0, 2-16:1), ER membrane (r_2528), EC 2.7.8.1, 2.7.8.2
   diglyceride (1-16:0, 2-16:1) + CDP-choline => H+ + CMP + phosphatidylcholine (1-16:0, 2-16:1)  (endoplasmic reticulum membrane)
   Genes: EPT1 [YHR123W] or CPT1 [YNL130C]
   Evidence: PMID 22345606

91. cholinephosphotransferase (1-16:1, 2-16:1), ER membrane (r_2529), EC 2.7.8.1, 2.7.8.2
   diglyceride (1-16:1, 2-16:1) + CDP-choline => H+ + CMP + phosphatidylcholine (1-16:1, 2-16:1)  (endoplasmic reticulum membrane)
   Genes: EPT1 [YHR123W] or CPT1 [YNL130C]
   Evidence: PMID 22345606

92. cholinephosphotransferase (1-18:0, 2-16:1), ER membrane (r_2530), EC 2.7.8.1, 2.7.8.2
   diglyceride (1-18:0, 2-16:1) + CDP-choline => H+ + CMP + phosphatidylcholine (1-18:0, 2-16:1)  (endoplasmic reticulum membrane)
   Genes: EPT1 [YHR123W] or CPT1 [YNL130C]
   Evidence: PMID 22345606

93. cholinephosphotransferase (1-18:1, 2-16:1), ER membrane (r_2531), EC 2.7.8.1, 2.7.8.2
   diglyceride (1-18:1, 2-16:1) + CDP-choline => H+ + CMP + phosphatidylcholine (1-18:1, 2-16:1)  (endoplasmic reticulum membrane)
   Genes: EPT1 [YHR123W] or CPT1 [YNL130C]
   Evidence: PMID 22345606

94. cholinephosphotransferase (1-16:0, 2-18:1), ER membrane (r_2532), EC 2.7.8.1, 2.7.8.2
   diglyceride (1-16:0, 2-18:1) + CDP-choline => H+ + CMP + phosphatidylcholine (1-16:0, 2-18:1)  (endoplasmic reticulum membrane)
   Genes: EPT1 [YHR123W] or CPT1 [YNL130C]
   Evidence: PMID 22345606

95. cholinephosphotransferase (1-16:1, 2-18:1), ER membrane (r_2533), EC 2.7.8.1, 2.7.8.2
   diglyceride (1-16:1, 2-18:1) + CDP-choline => H+ + CMP + phosphatidylcholine (1-16:1, 2-18:1)  (endoplasmic reticulum membrane)
   Genes: EPT1 [YHR123W] or CPT1 [YNL130C]
   Evidence: PMID 22345606

96. cholinephosphotransferase (1-18:0, 2-18:1), ER membrane (r_2534), EC 2.7.8.1, 2.7.8.2
   diglyceride (1-18:0, 2-18:1) + CDP-choline => H+ + CMP + phosphatidylcholine (1-18:0, 2-18:1)  (endoplasmic reticulum membrane)
   Genes: EPT1 [YHR123W] or CPT1 [YNL130C]
   Evidence: PMID 22345606

97. cholinephosphotransferase (1-18:1, 2-18:1), ER membrane (r_2535), EC 2.7.8.1, 2.7.8.2
   diglyceride (1-18:1, 2-18:1) + CDP-choline => H+ + CMP + phosphatidylcholine (1-18:1, 2-18:1)  (endoplasmic reticulum membrane)
   Genes: EPT1 [YHR123W] or CPT1 [YNL130C]
   Evidence: PMID 22345606

98. PGP phosphatase (1-16:0, 2-16:1), mitochondrial membrane (r_2542), EC 3.1.3.27
   3-(3-sn-phosphatidyl)-sn-glycerol 1-phosphate (1-16:0, 2-16:1) + H2O => 2 H+ + phosphatidylglycerol (1-16:0, 2-16:1) + phosphate  (mitochondrial membrane)
   Genes: GEP4 [YHR100C]
   Evidence: PMID 22345606
   Note: model.S(1588,1234) curated (PR #222)

99. PGP phosphatase (1-16:1, 2-16:1), mitochondrial membrane (r_2543), EC 3.1.3.27
   3-(3-sn-phosphatidyl)-sn-glycerol 1-phosphate (1-16:1, 2-16:1) + H2O => 2 H+ + phosphate + phosphatidylglycerol (1-16:1, 2-16:1)  (mitochondrial membrane)
   Genes: GEP4 [YHR100C]
   Evidence: PMID 22345606
   Note: model.S(1588,1235) curated (PR #222)

100. PGP phosphatase (1-18:0, 2-16:1), mitochondrial membrane (r_2544), EC 3.1.3.27
   3-(3-sn-phosphatidyl)-sn-glycerol 1-phosphate (1-18:0, 2-16:1) + H2O => 2 H+ + phosphate + phosphatidylglycerol (1-18:0, 2-16:1)  (mitochondrial membrane)
   Genes: GEP4 [YHR100C]
   Evidence: PMID 22345606
   Note: model.S(1588,1236) curated (PR #222)

101. PGP phosphatase (1-18:1, 2-16:1), mitochondrial membrane (r_2545), EC 3.1.3.27
   3-(3-sn-phosphatidyl)-sn-glycerol 1-phosphate (1-18:1, 2-16:1) + H2O => 2 H+ + phosphate + phosphatidylglycerol (1-18:1, 2-16:1)  (mitochondrial membrane)
   Genes: GEP4 [YHR100C]
   Evidence: PMID 22345606
   Note: model.S(1588,1237) curated (PR #222)

102. PGP phosphatase (1-16:0, 2-18:1), mitochondrial membrane (r_2546), EC 3.1.3.27
   3-(3-sn-phosphatidyl)-sn-glycerol 1-phosphate (1-16:0, 2-18:1) + H2O => 2 H+ + phosphate + phosphatidylglycerol (1-16:0, 2-18:1)  (mitochondrial membrane)
   Genes: GEP4 [YHR100C]
   Evidence: PMID 22345606
   Note: model.S(1588,1238) curated (PR #222)

103. PGP phosphatase (1-16:1, 2-18:1), mitochondrial membrane (r_2547), EC 3.1.3.27
   3-(3-sn-phosphatidyl)-sn-glycerol 1-phosphate (1-16:1, 2-18:1) + H2O => 2 H+ + phosphate + phosphatidylglycerol (1-16:1, 2-18:1)  (mitochondrial membrane)
   Genes: GEP4 [YHR100C]
   Evidence: PMID 22345606
   Note: model.S(1588,1239) curated (PR #222)

104. lysoPC acyltransferase (1-16:0, 2-16:1), mitochondrial membrane (r_2812)
   1-acylglycerophosphocholine (16:0) + palmitoleoyl-CoA(4-) => phosphatidylcholine (1-16:0, 2-16:1) + CoA  (mitochondrial membrane)

105. lysoPC acyltransferase (1-16:0, 2-18:1), mitochondrial membrane (r_2813)
   1-acylglycerophosphocholine (16:0) + oleoyl-CoA => phosphatidylcholine (1-16:0, 2-18:1) + CoA  (mitochondrial membrane)

106. lysoPC acyltransferase (1-16:1, 2-16:1), mitochondrial membrane (r_2814)
   1-acylglycerophosphocholine (16:1) + palmitoleoyl-CoA(4-) => phosphatidylcholine (1-16:1, 2-16:1) + CoA  (mitochondrial membrane)

107. lysoPC acyltransferase (1-16:1, 2-18:1), mitochondrial membrane (r_2815)
   1-acylglycerophosphocholine (16:1) + oleoyl-CoA => phosphatidylcholine (1-16:1, 2-18:1) + CoA  (mitochondrial membrane)

108. lysoPC acyltransferase (1-18:0, 2-16:1), mitochondrial membrane (r_2816)
   1-acylglycerophosphocholine (18:0) + palmitoleoyl-CoA(4-) => phosphatidylcholine (1-18:0, 2-16:1) + CoA  (mitochondrial membrane)

109. lysoPC acyltransferase (1-18:0, 2-18:1), mitochondrial membrane (r_2817)
   1-acylglycerophosphocholine (18:0) + oleoyl-CoA => phosphatidylcholine (1-18:0, 2-18:1) + CoA  (mitochondrial membrane)

110. lysoPC acyltransferase (1-18:1, 2-16:1), mitochondrial membrane (r_2818)
   1-acylglycerophosphocholine (18:1) + palmitoleoyl-CoA(4-) => phosphatidylcholine (1-18:1, 2-16:1) + CoA  (mitochondrial membrane)

111. lysoPC acyltransferase (1-18:1, 2-18:1), mitochondrial membrane (r_2819)
   1-acylglycerophosphocholine (18:1) + oleoyl-CoA => phosphatidylcholine (1-18:1, 2-18:1) + CoA  (mitochondrial membrane)

112. PC phospholipase D (1-16:0, 2-16:1), cell envelope (r_3104), EC 3.1.4.4
   H+ + phosphatidylcholine (1-16:0, 2-16:1) + H2O => choline + phosphatidate (1-16:0, 2-16:1)  (cell envelope)
   Genes: SPO14 [YKR031C]
   Evidence: PMID 22345606
   Note: model.S(600,1778) curated (PR #222)

113. PC phospholipase D (1-16:1, 2-16:1), cell envelope (r_3105), EC 3.1.4.4
   H+ + H2O + phosphatidylcholine (1-16:1, 2-16:1) => choline + phosphatidate (1-16:1, 2-16:1)  (cell envelope)
   Genes: SPO14 [YKR031C]
   Evidence: PMID 22345606
   Note: model.S(600,1779) curated (PR #222)

114. PC phospholipase D (1-18:0, 2-16:1), cell envelope (r_3106), EC 3.1.4.4
   H+ + H2O + phosphatidylcholine (1-18:0, 2-16:1) => choline + phosphatidate (1-18:0, 2-16:1)  (cell envelope)
   Genes: SPO14 [YKR031C]
   Evidence: PMID 22345606
   Note: model.S(600,1780) curated (PR #222)

115. PC phospholipase D (1-18:1, 2-16:1), cell envelope (r_3107), EC 3.1.4.4
   H+ + H2O + phosphatidylcholine (1-18:1, 2-16:1) => choline + phosphatidate (1-18:1, 2-16:1)  (cell envelope)
   Genes: SPO14 [YKR031C]
   Evidence: PMID 22345606
   Note: model.S(600,1781) curated (PR #222)

116. PC phospholipase D (1-16:0, 2-18:1), cell envelope (r_3108), EC 3.1.4.4
   H+ + H2O + phosphatidylcholine (1-16:0, 2-18:1) => choline + phosphatidate (1-16:0, 2-18:1)  (cell envelope)
   Genes: SPO14 [YKR031C]
   Evidence: PMID 22345606
   Note: model.S(600,1782) curated (PR #222)

117. PC phospholipase D (1-16:1, 2-18:1), cell envelope (r_3109), EC 3.1.4.4
   H+ + H2O + phosphatidylcholine (1-16:1, 2-18:1) => choline + phosphatidate (1-16:1, 2-18:1)  (cell envelope)
   Genes: SPO14 [YKR031C]
   Evidence: PMID 22345606
   Note: model.S(600,1783) curated (PR #222)

118. PC phospholipase D (1-18:0, 2-18:1), cell envelope (r_3110), EC 3.1.4.4
   H+ + H2O + phosphatidylcholine (1-18:0, 2-18:1) => choline + phosphatidate (1-18:0, 2-18:1)  (cell envelope)
   Genes: SPO14 [YKR031C]
   Evidence: PMID 22345606
   Note: model.S(600,1784) curated (PR #222)

119. PC phospholipase D (1-18:1, 2-18:1), cell envelope (r_3111), EC 3.1.4.4
   H+ + H2O + phosphatidylcholine (1-18:1, 2-18:1) => choline + phosphatidate (1-18:1, 2-18:1)  (cell envelope)
   Genes: SPO14 [YKR031C]
   Evidence: PMID 22345606
   Note: model.S(600,1785) curated (PR #222)

Genes: PCT1, GPD1, GPD2, ECT1, AYR1, CDS1, CHO1, CST26, PSD2, CHO2, OPI3, EPT1, CPT1, GEP4, CRD1, SPO14